Murein Recycling in an organism or community that the file does not name
Subsystem of SRR9275277.asm1 (Gibbons-Lab/2021_microbiome_course_data), a genome-scale metabolic model of an organism or community that the file does not name. It holds 29 reactions and 15 genes.
The model file names no subsystems; reactions are grouped by the subsystem or pathway that their identifiers have in BiGG, VMH, KEGG or MetaCyc, so a group may be only a fragment of its pathway.

reaction | equation | compartment | EC | gene rule | PMID
D-alanine-D-alanine dipeptidase | D-Alanyl-D-alanine + H2O -> 2 D-Alanine | cytosol | 3.4.13.22 | k141_52_78 | -
D alanine D alanine dipeptidase | D-Alanyl-D-alanine + H2O -> 2 D-Alanine | periplasm | 3.4.13.22 | k141_11_65 | -
L-alanyl-gamma-L-glutamate peptidase | L-alanine-L-glutamate + H2O -> L-Alanine + L-Glutamate | cytosol | 3.4.13.18 | k141_64_35 | -
Murein D,D-endopeptidase (murein5px4p) (periplasm) | H2O + Two disacharide linked murein units, pentapeptide crosslinked tetrapeptide (A2pm->D-ala) (middle of chain) -> Two linked disacharide pentapeptide and tetrapeptide murein units (uncrosslinked, middle of chain) | periplasm | - | k141_64_14 or k141_64_262 | -
Murein D,D-endopeptidase (murein4px4px4p) (periplasm) | H2O + Three disacharide linked murein units (tetrapeptide crosslinked tetrapeptide (A2pm->D-ala) & tetrapeptide corsslinked tetrapeptide (A2pm->D-ala)) (middle of chain) -> Three disacharide linked murein units (tetrapeptide crosslinked tetrapeptide (A2pm->D-ala), one uncrosslinked tetrapaptide) (middle of chain) | periplasm | - | k141_64_14 or k141_64_262 | -
Murein lytic transglycosylase (murein4px4p4p) (periplasm) | Three disacharide linked murein units (tetrapeptide crosslinked tetrapeptide (A2pm->D-ala), one uncrosslinked tetrapaptide) (middle of chain) -> N-Acetyl-D-glucosamine(anhydrous)N-Acetylmuramyl-tetrapeptide + Two disacharide linked murein units, tetrapeptide corsslinked tetrapeptide (A2pm->D-ala) (middle of chain) | periplasm | - | k141_16_42 or k141_46_46 or k141_64_17 | -
N-Acetyl-D-glucosamine(anhydrous)N-Acetylmuramyl-tetrapeptide amidase (periplasm) | N-Acetyl-D-glucosamine(anhydrous)N-Acetylmuramyl-tetrapeptide + H2O -> L-alanine-D-glutamate-meso-2,6-diaminoheptanedioate-D-alanine + N-Acetyl-D-glucosamine(anhydrous)N-Acetylmuramic acid | periplasm | - | k141_15_100 | -
Tetrapeptide L,D-carboxypeptidase (periplasm) | L-alanine-D-glutamate-meso-2,6-diaminoheptanedioate-D-alanine + H2O -> L-alanine-D-glutamate-meso-2,6-diaminoheptanedioate + D-Alanine | periplasm | - | k141_64_262 | -
N-Acetyl-D-glucosamine(anhydrous)N-Acetylmuramyl-tetrapeptide L,D-carboxypeptidase (periplasmic) | N-Acetyl-D-glucosamine(anhydrous)N-Acetylmuramyl-tetrapeptide + H2O -> D-Alanine + N-Acetyl-D-glucosamine(anhydrous)N-Acetylmuramyl-tripeptide | periplasm | - | k141_64_262 | -
GlcNAc-anhMurNAc tripeptide transport in via proton symport (periplasm) | N-Acetyl-D-glucosamine(anhydrous)N-Acetylmuramyl-tripeptide [periplasm] + H+ [periplasm] -> N-Acetyl-D-glucosamine(anhydrous)N-Acetylmuramyl-tripeptide [cytosol] + H+ [cytosol] | several | - | - | -
N-Acetyl-D-glucosamine(anhydrous)N-Acetylmuramyl-tripeptide amidase | N-Acetyl-D-glucosamine(anhydrous)N-Acetylmuramyl-tripeptide + H2O -> L-alanine-D-glutamate-meso-2,6-diaminoheptanedioate + N-Acetyl-D-glucosamine(anhydrous)N-Acetylmuramic acid | cytosol | - | k141_15_100 | -
UDP-N-acetylmuramate:L-alanyl-gamma-D-glutamyl-meso-diaminopimelate ligase | L-alanine-D-glutamate-meso-2,6-diaminoheptanedioate + ATP + UDP-N-acetylmuramate -> ADP + H+ + Phosphate + UDP-N-acetylmuramoyl-L-alanyl-D-gamma-glutamyl-meso-2,6-diaminopimelate | cytosol | - | k141_52_228 | -
N-Acetyl-D-glucosamine(anhydrous)N-Acetylmuramyl beta -1,4-N-acetylglucosaminidase | N-Acetyl-D-glucosamine(anhydrous)N-Acetylmuramic acid + H2O -> N-Acetyl-D-glucosamine + 1,6-anhydrous-N-Acetylmuramate | cytosol | - | k141_32_97 | -
N-acetylglucosamine kinase | N-Acetyl-D-glucosamine + ATP -> N-Acetyl-D-glucosamine 6-phosphate + ADP + H+ | cytosol | 2.7.1.59 | k141_16_213 | -
1,6-anhydrous-N-Acetylmuramate kinase | 1,6-anhydrous-N-Acetylmuramate + ATP + H2O -> N-acetylmuramate 6-phosphate + ADP + H+ | cytosol | - | k141_10_28 | -
N-Acetyl-D-glucosamine(anhydrous)N-Acetylmuramyl-tripeptide beta -1,4-N-acetylglucosaminidase | N-Acetyl-D-glucosamine(anhydrous)N-Acetylmuramyl-tripeptide + H2O -> N-Acetyl-D-glucosamine + 1,6-anhydrous-N-Acetylmuramyl-tripeptide | cytosol | - | k141_32_97 | -
Anhydrous-N-Acetylmuramyl-tripeptide amidase | 1,6-anhydrous-N-Acetylmuramyl-tripeptide + H2O -> L-alanine-D-glutamate-meso-2,6-diaminoheptanedioate + 1,6-anhydrous-N-Acetylmuramate | cytosol | - | k141_15_100 | -
GlcNAc-anhMurNAc tetrapeptide transport in via proton symport (periplasm) | N-Acetyl-D-glucosamine(anhydrous)N-Acetylmuramyl-tetrapeptide [periplasm] + H+ [periplasm] -> N-Acetyl-D-glucosamine(anhydrous)N-Acetylmuramyl-tetrapeptide [cytosol] + H+ [cytosol] | several | - | - | -
N-Acetyl-D-glucosamine(anhydrous)N-Acetylmuramyl-tetrapeptide amidase | N-Acetyl-D-glucosamine(anhydrous)N-Acetylmuramyl-tetrapeptide + H2O -> L-alanine-D-glutamate-meso-2,6-diaminoheptanedioate-D-alanine + N-Acetyl-D-glucosamine(anhydrous)N-Acetylmuramic acid | cytosol | - | k141_15_100 | -
UDP-N-acetylmuramate:L-alanyl-gamma-D-glutamyl-meso-diaminopimelate-D-alanine ligase | L-alanine-D-glutamate-meso-2,6-diaminoheptanedioate-D-alanine + ATP + UDP-N-acetylmuramate -> ADP + H+ + Phosphate + UDP-N-acetylmuramoyl-L-alanyl-D-gamma-glutamyl-meso-2,6-diaminopimelate-D-alanine | cytosol | - | k141_52_228 | -
UDP-N-acetylmuramoyl-L-alanyl-D-gamma-glutamyl-meso-2,6-diaminopimelate-D-alanine L,D-carboxypeptidase | H2O + UDP-N-acetylmuramoyl-L-alanyl-D-gamma-glutamyl-meso-2,6-diaminopimelate-D-alanine -> D-Alanine + UDP-N-acetylmuramoyl-L-alanyl-D-gamma-glutamyl-meso-2,6-diaminopimelate | cytosol | - | - | -
N-Acetyl-D-glucosamine(anhydrous)N-Acetylmuramyl-tetrapeptide beta -1,4-N-acetylglucosaminidase | N-Acetyl-D-glucosamine(anhydrous)N-Acetylmuramyl-tetrapeptide + H2O -> N-Acetyl-D-glucosamine + 1,6-anhydrous-N-Acetylmuramyl-tetrapeptide | cytosol | - | k141_32_97 | -
Anhydrous-N-Acetylmuramyl-tetrapeptide amidase | 1,6-anhydrous-N-Acetylmuramyl-tetrapeptide + H2O -> L-alanine-D-glutamate-meso-2,6-diaminoheptanedioate-D-alanine + 1,6-anhydrous-N-Acetylmuramate | cytosol | - | k141_15_100 | -
Murein D,D-endopeptidase (murein4px4p) (periplasm) | H2O + Two disacharide linked murein units, tetrapeptide corsslinked tetrapeptide (A2pm->D-ala) (middle of chain) -> Two linked disacharide tetrapeptide murein units (uncrosslinked, middle of chain) | periplasm | - | k141_64_14 or k141_64_262 | -
Murein lytic transglycosylase (murein4p4p) (periplasm) | Two linked disacharide tetrapeptide murein units (uncrosslinked, middle of chain) -> 2 N-Acetyl-D-glucosamine(anhydrous)N-Acetylmuramyl-tetrapeptide | periplasm | - | k141_16_42 or k141_46_46 or k141_64_17 | -
Murein L,D-endopeptidase (murein3px3p) (periplasm) | H2O + Two disacharide linked murein units, tripeptide crosslinked tripeptide (A2pm->A2pm) (middle of chain) -> Two linked disacharide tripeptide murein units (uncrosslinked, middle of chain) | periplasm | - | k141_51_21 or k141_64_14 or k141_64_278 | -
Murein lytic transglycosylase (murein3p3p) (periplasm) | Two linked disacharide tripeptide murein units (uncrosslinked, middle of chain) -> 2 N-Acetyl-D-glucosamine(anhydrous)N-Acetylmuramyl-tripeptide | periplasm | - | k141_16_42 or k141_46_46 or k141_64_17 | -
Murein L,D-endopeptidase (murein5px3p) (periplasm) | H2O + Two disacharide linked murein units, pentapeptide corsslinked tripeptide (A2pm->A2pm) (middle of chain) -> Two linked disacharide pentapeptide and tripeptide murein units (uncrosslinked, middle of chain) | periplasm | - | k141_51_21 or k141_64_14 or k141_64_278 | -
Murein lytic transglycosylase (murein4p3p) (periplasm) | Two linked disacharide tetrapeptide and tripeptide murein units (uncrosslinked, middle of chain) -> N-Acetyl-D-glucosamine(anhydrous)N-Acetylmuramyl-tripeptide + N-Acetyl-D-glucosamine(anhydrous)N-Acetylmuramyl-tetrapeptide | periplasm | - | k141_16_42 or k141_46_46 or k141_64_17 | -